GCA_900447045.1 (dienerlab/2026_strain_course): pyruvate fermentation to butanol II (engineered)
Organism: an organism or community that the file does not name
48 reactions and 7 genes.

reaction | equation | compartment | EC | gene rule | PMID
rxn00598_c0: Succinyl-CoA:acetyl-CoA C-acyltransferase | CoA + 3-Oxoadipyl-CoA -> Acetyl-CoA + Succinyl-CoA | cytosol | 2.3.1.16, 2.3.1.9 | UAWH01000005_1_239 | -
rxn00178_c0: Acetyl-CoA:acetyl-CoA C-acetyltransferase | 2 Acetyl-CoA <-> CoA + Acetoacetyl-CoA | cytosol | 2.3.1.16, 2.3.1.9 | UAWH01000005_1_239 | -
rxn01451_c0: (S)-3-Hydroxybutanoyl-CoA:NAD+ oxidoreductase | NAD + (S)-3-Hydroxybutyryl-CoA <-> H+ + NADH + Acetoacetyl-CoA | cytosol | 1.1.1.35 | UAWH01000014_1_138 | -
rxn00676_c0: acetyl-CoA:propanoyl-CoA 2-C-acetyltransferase | Acetyl-CoA + Propionyl-CoA <-> CoA + 2-Methylacetoacetyl-CoA | cytosol | 2.3.1.16, 2.3.1.9 | UAWH01000005_1_239 | -
rxn00874_c0: butanoyl-CoA:acetyl-CoA C-butanoyltransferase | Acetyl-CoA + Butyryl-CoA <-> CoA + 3-Oxohexanoyl-CoA | cytosol | 2.3.1.16, 2.3.1.9 | UAWH01000005_1_239 | -
rxn03249_c0: (S)-Hydroxyhexanoyl-CoA:NAD+ oxidoreductase | NAD + (S)-Hydroxyhexanoyl-CoA <-> H+ + NADH + 3-Oxohexanoyl-CoA | cytosol | 1.1.1.35 | UAWH01000014_1_138 | -
rxn02680_c0: Octanoyl-CoA:acetyl-CoA C-acyltransferase | Acetyl-CoA + Octanoyl-CoA <-> CoA + 3-Oxodecanoyl-CoA | cytosol | 2.3.1.16, 2.3.1.9 | UAWH01000005_1_239 | -
rxn03244_c0: (S)-Hydroxydecanoyl-CoA:NAD+ oxidoreductase | NAD + (S)-Hydroxydecanoyl-CoA <-> H+ + NADH + 3-Oxodecanoyl-CoA | cytosol | 1.1.1.35 | UAWH01000014_1_138 | -
rxn02804_c0: myristoyl-CoA:acetylCoA C-myristoyltransferase | Acetyl-CoA + Myristoyl-CoA <-> CoA + 3-Oxopalmitoyl-CoA | cytosol | 2.3.1.16, 2.3.1.9 | UAWH01000005_1_239 | -
rxn03239_c0: (S)-3-Hydroxyhexadecanoyl-CoA:NAD+ oxidoreductase | NAD + (S)-3-Hydroxyhexadecanoyl-CoA <-> H+ + NADH + 3-Oxopalmitoyl-CoA | cytosol | 1.1.1.35 | UAWH01000014_1_138 | -
rxn03243_c0: Decanoyl-CoA:acetyl-CoA C-acyltransferase | Acetyl-CoA + Decanoyl-CoA <-> CoA + 3-Oxododecanoyl-CoA | cytosol | 2.3.1.16, 2.3.1.9 | UAWH01000005_1_239 | -
rxn03242_c0: (S)-3-Hydroxydodecanoyl-CoA:NAD+ oxidoreductase | NAD + (S)-3-Hydroxydodecanoyl-CoA <-> H+ + NADH + 3-Oxododecanoyl-CoA | cytosol | 1.1.1.35 | UAWH01000014_1_138 | -
rxn03248_c0: Hexanoyl-CoA:acetyl-CoA C-acyltransferase | Acetyl-CoA + Hexanoyl-CoA <-> CoA + 3-Oxooctanoyl-CoA | cytosol | 2.3.1.16, 2.3.1.9 | UAWH01000005_1_239 | -
rxn03246_c0: (S)-Hydroxyoctanoyl-CoA:NAD+ oxidoreductase | NAD + (S)-Hydroxyoctanoyl-CoA <-> H+ + NADH + 3-Oxooctanoyl-CoA | cytosol | 1.1.1.35 | UAWH01000014_1_138 | -
rxn03796_c0: rxn03796 | CoA + Benzoyl acetyl-CoA <-> H+ + Acetyl-CoA + Benzoyl-CoA | cytosol | 2.3.1.16, 2.3.1.9 | UAWH01000005_1_239 | -
rxn05831_c0: Acyl-CoA:acetyl-CoA C-acyltransferase | Acetyl-CoA + Acyl-CoA <-> CoA + 3-Oxoacyl-CoA | cytosol | 2.3.1.16, 2.3.1.9 | UAWH01000005_1_239 | -
rxn06037_c0: (3S)-3-Hydroxyacyl-CoA:NAD+ oxidoreductase | NAD + (S)-3-Hydroxyacyl-CoA <-> H+ + NADH + 3-Oxoacyl-CoA | cytosol | 1.1.1.35 | UAWH01000014_1_138 | -
rxn06510_c0: Lauroyl-CoA:acetyl-CoA C-acyltransferase | Acetyl-CoA + Lauroyl-CoA <-> CoA + 3-Oxotetradecanoyl-CoA | cytosol | 2.3.1.16, 2.3.1.9 | UAWH01000005_1_239 | -
rxn06777_c0: (S)-3-Hydroxytetradecanoyl-CoA:NAD+ oxidoreductase | H+ + NADH + 3-Oxotetradecanoyl-CoA -> NAD + (S)-3-Hydroxytetradecanoyl-CoA | cytosol | 1.1.1.35 | UAWH01000014_1_138 | -
rxn07681_c0: rxn07681 | Acetyl-CoA + OPC6-CoA <-> CoA + 3-Oxo-OPC8-CoA | cytosol | 2.3.1.16, 2.3.1.9 | UAWH01000005_1_239 | -
rxn07680_c0: rxn07680 | NAD + 3-Hydroxy-OPC8-CoA <-> H+ + NADH + 3-Oxo-OPC8-CoA | cytosol | 1.1.1.35 | UAWH01000014_1_138 | -
rxn07685_c0: rxn07685 | Acetyl-CoA + OPC4-CoA <-> CoA + 3-Oxo-OPC6-CoA | cytosol | 2.3.1.16, 2.3.1.9 | UAWH01000005_1_239 | -
rxn07684_c0: rxn07684 | NAD + 3-Hydroxy-OPC6-CoA <-> H+ + NADH + 3-Oxo-OPC6-CoA | cytosol | 1.1.1.35 | UAWH01000014_1_138 | -
rxn07689_c0: rxn07689 | Acetyl-CoA + (+)-7-Isojasmonic acid CoA <-> CoA + 3-Oxo-OPC4-CoA | cytosol | 2.3.1.16, 2.3.1.9 | UAWH01000005_1_239 | -
rxn07688_c0: rxn07688 | NAD + 3-Hydroxy-OPC4-CoA <-> H+ + NADH + 3-Oxo-OPC4-CoA | cytosol | 1.1.1.35 | UAWH01000014_1_138 | -
rxn07727_c0: rxn07727 | Acetyl-CoA + (4Z,7Z,10Z,13Z,16Z,19Z)-Docosahexaenoyl-CoA <-> CoA + (6Z,9Z,12Z,15Z,18Z,21Z)-3-Oxotetracosahexa-6,9,12,15,18,21-enoyl-CoA | cytosol | 2.3.1.16, 2.3.1.9 | UAWH01000005_1_239 | -
rxn07743_c0: rxn07743 | Acetyl-CoA + (4Z,7Z,10Z,13Z,16Z)-Docosapentaenoyl-CoA <-> CoA + (6Z,9Z,12Z,15Z,18Z)-3-Oxotetracosapenta-6,9,12,15,18-enoyl-CoA | cytosol | 2.3.1.16, 2.3.1.9 | UAWH01000005_1_239 | -
rxn07880_c0: 7-methyl-3-oxo-6-octenoyl-CoA:acetyl-CoA C-acyltransferase | CoA + 7-Methyl-3-oxo-6-octenoyl-CoA <-> Acetyl-CoA + 5-Methylhex-4-enoyl-CoA | cytosol | 2.3.1.16, 2.3.1.9 | UAWH01000005_1_239 | -
rxn07884_c0: 3-methylcrotonyl-CoA:acetyl-CoA C-acyltransferase | CoA + 5-Methyl-3-oxo-4-hexenoyl-CoA <-> H+ + Acetyl-CoA + Dimethylacryloyl-CoA | cytosol | 2.3.1.16, 2.3.1.9 | UAWH01000005_1_239 | -
rxn00869_c0: butanal:NAD+ oxidoreductase (CoA-acylating) | NAD + CoA + Butanal <-> H+ + NADH + Butyryl-CoA | cytosol | 1.2.1.57 | UAWH01000014_1_374 | -
rxn00870_c0: butanal:NADP+ oxidoreductase (CoA-acylating) | NADP + CoA + Butanal <-> H+ + NADPH + Butyryl-CoA | cytosol | 1.2.1.57 | UAWH01000014_1_374 | -
rxn02167_c0: (S)-3-Hydroxybutanoyl-CoA hydro-lyase | (S)-3-Hydroxybutyryl-CoA <-> H2O + Crotonyl-CoA | cytosol | 4.2.1.55 | UAWH01000014_1_134 | -
rxn00868_c0: Butanoyl-CoA:(acceptor) 2,3-oxidoreductase | H+ + NADH + Crotonyl-CoA -> NAD + Butyryl-CoA | cytosol | 1.3.1.44 | - | -
rxn02168_c0: (3R)-3-Hydroxybutanoyl-CoA hydro-lyase | (R)-3-Hydroxybutanoyl-CoA <-> H2O + Crotonyl-CoA | cytosol | 4.2.1.55 | UAWH01000014_1_134 | -
rxn03874_c0: rxn03874 | H2O + H+ + Crotonyl-CoA <-> 3-Hydroxybutanoyl-CoA | cytosol | 4.2.1.55 | UAWH01000014_1_134 | -
rxn02527_c0: rxn02527 | H+ + NADH + Butanal <-> NAD + n-Butanol | cytosol | 1.1.1.- | UAWH01000005_1_831 or UAWH01000014_1_1129 or UAWH01000014_1_374 or UAWH01000015_1_331 | -
rxn03287_c0: 3alpha,7alpha,24-trihydroxy-5beta-cholestanoyl-CoA:NAD+ oxidoreductase | NAD + 3alpha,7alpha,24-Trihydroxy-5beta-cholestanoyl-CoA <-> H+ + NADH + 3alpha,7alpha-Dihydroxy-5beta-24-oxocholestanoyl-CoA | cytosol | 1.1.1.35 | UAWH01000014_1_138 | -
rxn03288_c0: acetyl-CoA C-acyltransferase, putative / 3-ketoacyl-CoA thiolase, putative | CoA + 3alpha,7alpha-Dihydroxy-5beta-24-oxocholestanoyl-CoA -> Propionyl-CoA + Chenodeoxyglycocholoyl-CoA | cytosol | 2.3.1.16, 2.3.1.9 | UAWH01000005_1_239 | -
rxn03289_c0: 3alpha,7alpha,12alpha,24-tetrahydroxy-5beta-cholestanoyl-CoA:NAD+ oxidoreductase | NAD + 3alpha,7alpha,12alpha,24-Tetrahydroxy-5beta-cholestanoyl-CoA <-> H+ + NADH + 3alpha,7alpha,12alpha-Trihydroxy-5beta-24-oxocholestanoyl-CoA | cytosol | 1.1.1.35 | UAWH01000014_1_138 | -
rxn15495_c0: 3alpha,7alpha,12alpha,24-tetrahydroxy-5beta-cholestanoyl-CoA:NAD+ oxidoreductase | NAD + (24R,25R)-3alpha,7alpha,12alpha,24-Tetrahydroxy-5beta-cholestan-26- oyl-CoA <-> H+ + NADH + 3alpha,7alpha,12alpha-Trihydroxy-5beta-24-oxocholestanoyl-CoA | cytosol | 1.1.1.35 | UAWH01000014_1_138 | -
rxn03860_c0: (3S)-3-Hydroxyacyl-CoA:NAD+ oxidoreductase | NAD + (Hydroxymethylphenyl)succinyl-CoA <-> H+ + NADH + Benzoylsuccinyl-CoA | cytosol | 1.1.1.35 | UAWH01000014_1_138 | -
rxn04750_c0: (S)-3-hydroxyacyl-CoA:NAD+ oxidoreductase | H+ + NADH + 3-Oxoadipyl-CoA -> NAD + (3S)-3-Hydroxyadipyl-CoA | cytosol | 1.1.1.35 | UAWH01000014_1_138 | -
rxn07883_c0: 3-hydroxy-5-methylhex-4-enoyl-CoA:NAD+ oxidoreductase | NAD + 3-Hydroxy-5-methylhex-4-enoyl-CoA <-> H+ + NADH + 5-Methyl-3-oxo-4-hexenoyl-CoA | cytosol | 1.1.1.35 | UAWH01000014_1_138 | -
rxn08700_c0: 3-hydroxyacyl-CoA dehydrogenase (3-oxooctadecanoyl-CoA) | NAD + (S)-3-Hydroxyoctadecanoyl-CoA -> H+ + NADH + 3-Oxostearoyl-CoA | cytosol | 1.1.1.35 | UAWH01000014_1_138 | -
rxn08767_c0: 3-ketoacyl-CoA thiolase | CoA + 3-Oxostearoyl-CoA -> H+ + Acetyl-CoA + Palmitoyl-CoA | cytosol | 2.3.1.16, 2.3.1.9 | UAWH01000005_1_239 | -
rxn10010_c0: trans-2-hexenoyl-CoA  reductase (NAD+) | H+ + NADH + (2E)-Hexenoyl-CoA -> NAD + Hexanoyl-CoA | cytosol | 1.3.1.44 | - | -
rxn15510_c0: 3-Hydroxy-2-methylpropanoate:NAD+ oxidoreductase | NAD + (2R)-3-hydroxy-2-methylpropanoate <-> H+ + NADH + (2S)-2-methyl-3-oxopropanoate | cytosol | 1.1.1.35 | UAWH01000014_1_138 | -
rxn40585_c0: trans-2-enoyl-CoA reductase (NAD+) | H+ + NADH + 4-methylpent-2-enoyl-CoA -> NAD + 4-methylpentanoyl-CoA | cytosol | 1.3.1.44 | - | -

Genes: UAWH01000005_1_239, UAWH01000014_1_374, UAWH01000014_1_138, UAWH01000014_1_134, UAWH01000005_1_831, UAWH01000014_1_1129, UAWH01000015_1_331